# Ribosome biogenesis in eukaryotes - Cutibacterium acnes TypeIA2 P.acn17
KEGG pathway pav03008
Organism: Cutibacterium acnes TypeIA2 P.acn17 (Prokaryotes > Bacteria > Actinomycetota > Cutibacterium)
The steps and any description are KEGG's general ones. This genome's genes are matched to them by orthology.
Only part of this genome's gene assignments is listed here.
Class: Genetic Information Processing > Translation

[Genes]
* rnc (TIA2EST22_07245): ribonuclease III [K03685; EC 3.1.26.3]
* TIA2EST22_08065: oligoribonuclease [K13288; EC 3.1.-.-]
